A KEGG organism pathway
Organism: Pseudomonas putida H8234 (Prokaryotes > Bacteria > other Gammaproteobacteria > Pseudomonas)
Projected from a reference pathway through KEGG orthologs, so not all of it need apply to this organism.

Reactions
* L-Tyrosine => L-Tyrosyl-tRNA(Tyr). ATP + L-Tyrosine + tRNA(Tyr) <=> AMP + Diphosphate + L-Tyrosyl-tRNA(Tyr) (R02918, EC 6.1.1.1). Catalysed by tyrosyl-tRNA synthetase: L483_02215.
* L-Alanine => L-Alanyl-tRNA. ATP + L-Alanine + tRNA(Ala) <=> AMP + Diphosphate + L-Alanyl-tRNA (R03038, EC 6.1.1.7). Catalysed by alanyl-tRNA synthetase: L483_24445.
* L-Arginine => L-Arginyl-tRNA(Arg). ATP + L-Arginine + tRNA(Arg) <=> AMP + Diphosphate + L-Arginyl-tRNA(Arg) (R03646, EC 6.1.1.19). Catalysed by arginyl-tRNA synthetase: L483_30590.
* L-Asparaginyl-tRNA(Asn) => L-Aspartyl-tRNA(Asn). L-Asparaginyl-tRNA(Asn) + L-Glutamate + Orthophosphate + ADP <=> L-Aspartyl-tRNA(Asn) + L-Glutamine + ATP + H2O (R04212, EC 6.3.5.6). Catalysed by aspartyl-tRNA(Asn)/glutamyl-tRNA(Gln) amidotransferase subunit A: L483_04530; aspartyl-tRNA(Asn)/glutamyl-tRNA(Gln) amidotransferase subunit B: gatB (L483_04525); aspartyl-tRNA(Asn)/glutamyl-tRNA(Gln) amidotransferase subunit C: L483_04535.
* L-Cysteine => L-Cysteinyl-tRNA(Cys). ATP + L-Cysteine + tRNA(Cys) <=> AMP + Diphosphate + L-Cysteinyl-tRNA(Cys) (R03650, EC 6.1.1.16). Catalysed by cysteinyl-tRNA synthetase: L483_12700.
* L-Glutamine => Glutaminyl-tRNA. ATP + L-Glutamine + tRNA(Gln) <=> AMP + Diphosphate + Glutaminyl-tRNA (R03652, EC 6.1.1.18). Catalysed by glutaminyl-tRNA synthetase: L483_12695.
* Glutaminyl-tRNA => L-Glutamyl-tRNA(Gln). Glutaminyl-tRNA + L-Glutamate + Orthophosphate + ADP <=> L-Glutamyl-tRNA(Gln) + L-Glutamine + ATP + H2O (R03905, EC 6.3.5.7). Catalysed by aspartyl-tRNA(Asn)/glutamyl-tRNA(Gln) amidotransferase subunit A: L483_04530; aspartyl-tRNA(Asn)/glutamyl-tRNA(Gln) amidotransferase subunit B: gatB; aspartyl-tRNA(Asn)/glutamyl-tRNA(Gln) amidotransferase subunit C: L483_04535.
* Glycine => Glycyl-tRNA(Gly). ATP + Glycine + tRNA(Gly) <=> AMP + Diphosphate + Glycyl-tRNA(Gly) (R03654, EC 6.1.1.14). Catalysed by glycyl-tRNA synthetase alpha chain: L483_32360; glycyl-tRNA synthetase beta chain: glyS (L483_32355).
* L-Histidine => L-Histidyl-tRNA(His). ATP + L-Histidine + tRNA(His) <=> AMP + Diphosphate + L-Histidyl-tRNA(His) (R03655, EC 6.1.1.21). Catalysed by histidyl-tRNA synthetase: hisS (L483_04320).
* L-Isoleucine => L-Isoleucyl-tRNA(Ile). ATP + L-Isoleucine + tRNA(Ile) <=> AMP + Diphosphate + L-Isoleucyl-tRNA(Ile) (R03656, EC 6.1.1.5). Catalysed by isoleucyl-tRNA synthetase: ileS (L483_03180).
* L-Leucine => L-Leucyl-tRNA. ATP + L-Leucine + tRNA(Leu) <=> AMP + Diphosphate + L-Leucyl-tRNA (R03657, EC 6.1.1.4). Catalysed by leucyl-tRNA synthetase: leuS (L483_29110).
* L-Lysine => L-Lysyl-tRNA. ATP + L-Lysine + tRNA(Lys) <=> AMP + Diphosphate + L-Lysyl-tRNA (R03658, EC 6.1.1.6). Catalysed by lysyl-tRNA synthetase, class II: L483_05345.
* L-Methionine => L-Methionyl-tRNA. ATP + L-Methionine + tRNA(Met) <=> AMP + Diphosphate + L-Methionyl-tRNA (R03659, EC 6.1.1.10). Catalysed by methionyl-tRNA synthetase: metG (L483_25975).
* L-Methionyl-tRNA + 10-Formyltetrahydrofolate <=> Tetrahydrofolate + N-Formylmethionyl-tRNA (R03940, EC 2.1.2.9). Catalysed by methionyl-tRNA formyltransferase: L483_32395.
* L-Phenylalanine => L-Phenylalanyl-tRNA(Phe). ATP + L-Phenylalanine + tRNA(Phe) <=> AMP + Diphosphate + L-Phenylalanyl-tRNA(Phe) (R03660, EC 6.1.1.20). Catalysed by phenylalanyl-tRNA synthetase alpha chain: L483_21165; phenylalanyl-tRNA synthetase beta chain: L483_21160.
* L-Proline => L-Prolyl-tRNA(Pro). ATP + L-Proline + tRNA(Pro) <=> AMP + Diphosphate + L-Prolyl-tRNA(Pro) (R03661, EC 6.1.1.15). Catalysed by prolyl-tRNA synthetase: L483_25400.
* L-Serine => L-Seryl-tRNA(Ser). ATP + L-Serine + tRNA(Ser) <=> AMP + Diphosphate + L-Seryl-tRNA(Ser) (R03662, EC 6.1.1.11). Catalysed by seryl-tRNA synthetase: L483_22410.
* L-Threonine => L-Threonyl-tRNA(Thr). ATP + L-Threonine + tRNA(Thr) <=> AMP + Diphosphate + L-Threonyl-tRNA(Thr) (R03663, EC 6.1.1.3). Catalysed by threonyl-tRNA synthetase: thrS (L483_21185).
* L-Tryptophan => L-Tryptophanyl-tRNA(Trp). ATP + L-Tryptophan + tRNA(Trp) <=> AMP + Diphosphate + L-Tryptophanyl-tRNA(Trp) (R03664, EC 6.1.1.2). Catalysed by tryptophanyl-tRNA synthetase: L483_27110.
* L-Valine => L-Valyl-tRNA(Val). ATP + L-Valine + tRNA(Val) <=> AMP + Diphosphate + L-Valyl-tRNA(Val) (R03665, EC 6.1.1.9). Catalysed by valyl-tRNA synthetase: L483_04755.
* L-Aspartate => L-Aspartyl-tRNA(Asp). tRNA(Asp) + L-Aspartate + ATP <=> L-Aspartyl-tRNA(Asp) + Diphosphate + AMP (R05577, EC 6.1.1.12). Catalysed by aspartyl-tRNA synthetase: L483_25360.
* L-Glutamate => L-Glutamyl-tRNA(Glu). tRNA(Glu) + L-Glutamate + ATP <=> L-Glutamyl-tRNA(Glu) + Diphosphate + AMP (R05578, EC 6.1.1.17). Catalysed by glutamyl-tRNA synthetase: L483_07180.
* L-Serine => L-Seryl-tRNA(Sec). ATP + L-Serine + tRNA(Sec) <=> AMP + Diphosphate + L-Seryl-tRNA(Sec) (R08218, EC 6.1.1.11). Catalysed by seryl-tRNA synthetase: L483_22410.
* L-Seryl-tRNA(Sec) => L-Selenocysteinyl-tRNA(Sec). L-Seryl-tRNA(Sec) + Selenophosphoric acid <=> L-Selenocysteinyl-tRNA(Sec) + Orthophosphate (R08219, EC 2.9.1.1). Catalysed by L-seryl-tRNA(Ser) seleniumtransferase: L483_02595.

Other genes on the map
* L483_03135: tRNA-Ala [K14218]
* L483_07190: tRNA-Ala [K14218]
* L483_07200: tRNA-Ala [K14218]
* L483_09000: tRNA-Ala [K14218]
* L483_27910: tRNA-Ala [K14218]
* L483_00720: tRNA-Arg [K14219]
* L483_09240: tRNA-Arg [K14219]
* L483_24395: tRNA-Arg [K14219]
* L483_24415: tRNA-Arg [K14219]
* L483_24420: tRNA-Arg [K14219]
* L483_24425: tRNA-Arg [K14219]
* L483_03255: tRNA-Asn [K14220]
* L483_07155: tRNA-Asn [K14220]
* L483_06065: tRNA-Asp [K14221]
* L483_07340: tRNA-Asp [K14221]
* L483_07345: tRNA-Asp [K14221]
* L483_07350: tRNA-Asp [K14221]
* L483_21585: tRNA-Cys [K14222]
* L483_03665: tRNA-Gln [K14223]
* L483_09520: tRNA-Gln [K14223]
* L483_06910: tRNA-Glu [K14224]
* L483_07195: tRNA-Glu [K14224]
* L483_07205: tRNA-Glu [K14224]
* L483_02255: tRNA-Gly [K14225]
* L483_06915: tRNA-Gly [K14225]
* L483_06920: tRNA-Gly [K14225]
* L483_22825: tRNA-Gly [K14225]
* L483_26405: tRNA-Gly [K14225]
* L483_09245: tRNA-His [K14226]
* L483_09255: tRNA-His [K14226]
* L483_03130: tRNA-Ile [K14227]
* L483_08995: tRNA-Ile [K14227]
* L483_27915: tRNA-Ile [K14227]
* L483_04205: tRNA-Leu [K14228]
* L483_09250: tRNA-Leu [K14228]
* L483_21505: tRNA-Leu [K14228]
* L483_28135: tRNA-Leu [K14228]
* L483_29570: tRNA-Leu [K14228]
* L483_29575: tRNA-Leu [K14228]
* L483_03265: tRNA-Lys [K14229]
* L483_03275: tRNA-Lys [K14229]
* L483_25290: tRNA-Lys [K14229]
* L483_01965: tRNA-Met [K14230]
* L483_03560: tRNA-Met [K14230]
* L483_25415: tRNA-Met [K14230]
* L483_25420: tRNA-Met [K14230]
* L483_25425: tRNA-Met [K14230]
* L483_28130: tRNA-Met [K14230]
* L483_01450: tRNA-Phe [K14231]
* L483_03260: tRNA-Pro [K14232]
* L483_03270: tRNA-Pro [K14232]
* L483_07845: tRNA-Pro [K14232]
* L483_21145: tRNA-Pro [K14232]
* L483_06760: tRNA-Ser [K14233]
* L483_22360: tRNA-Ser [K14233]
* L483_24430: tRNA-Ser [K14233]
* L483_25215: tRNA-Ser [K14233]
* L483_01390: tRNA-Thr [K14234]
* L483_02260: tRNA-Thr [K14234]
* L483_03330: tRNA-Thr [K14234]
* L483_02270: tRNA-Trp [K14235]
* L483_02250: tRNA-Tyr [K14236]
* L483_06060: tRNA-Val [K14237]
* L483_07335: tRNA-Val [K14237]
* L483_21325: tRNA-Val [K14237]
* L483_21355: tRNA-Val [K14237]
* L483_02605: tRNA-Sec [K14238]

This pathway is Aminoacyl-tRNA biosynthesis - Pseudomonas putida H8234.
KEGG pathway pput00970
Class: Genetic Information Processing > Translation
